tetrapyrrole biosynthesis I (from glutamate) in an organism or community that the file does not name
Subsystem of filtered-Reactions.tbl (DriesClose/Validation-PaRMMoSaHN), a genome-scale metabolic model of an organism or community that the file does not name. It holds 3 reactions and 3 genes.

1. porphobilinogen:(4-[2-carboxyethyl]-3-[carboxymethyl]pyrrol-2-yl)methyltransferase (hydrolysing) (rxn00060_c0), EC 2.5.1.61, 4.3.1.8
   H2O + 4 Porphobilinogen → 4 NH3 + Hydroxymethylbilane  (cytosol)
   Genes: BPNJPA_05210

2. Hydroxymethylbilane hydro-lyase(cyclizing) (rxn02264_c0), EC 4.2.1.75
   Hydroxymethylbilane ⇌ H2O + UroporphyrinogenIII  (cytosol)
   Genes: BPNJPA_05215

3. L-Glutamate:tRNA(Glu) ligase (AMP-forming) (rxn06937_c0), EC 6.1.1.17
   ATP + L-Glutamate + tRNA-Glu → H+ + AMP + PPi + L-Glutamyl-tRNA-Glu  (cytosol)
   Genes: BPNJPA_05945